Biosynthesis of secondary metabolites - Bifidobacterium longum subsp. longum JCM 1217 (part 1 of 2)
KEGG pathway blm01110
Organism: Bifidobacterium longum subsp. longum JCM 1217 (Prokaryotes > Bacteria > Actinomycetota > Bifidobacterium)
Projected from a reference pathway through KEGG orthologs, so not all of it need apply to this organism.
Class: Pathway map

## Valine/isoleucine biosynthesis, pyruvate => valine / 2-oxobutanoate => isoleucine (module M00019, complete in this genome)
(1) Pyruvate <=> (S)-2-Acetolactate. (S)-2-Acetolactate + CO2 <=> 2 Pyruvate (R00226, EC 2.2.1.6). Catalysed by acetolactate synthase I/II/III large subunit: BLLJ_0317; acetolactate synthase I/III small subunit: BLLJ_0316.
(2) (S)-2-Acetolactate <=> 3-Hydroxy-3-methyl-2-oxobutanoic acid (R05071, EC 1.1.1.86). Catalysed by ketol-acid reductoisomerase: BLLJ_0110, BLLJ_0111.
(3) 3-Hydroxy-3-methyl-2-oxobutanoic acid <=> (R)-2,3-Dihydroxy-3-methylbutanoate. (R)-2,3-Dihydroxy-3-methylbutanoate + NADP+ <=> 3-Hydroxy-3-methyl-2-oxobutanoic acid + NADPH + H+ (R04440, EC 1.1.1.86). Catalysed by ketol-acid reductoisomerase: BLLJ_0110, BLLJ_0111.
  Alternative to steps 2-3: (S)-2-Acetolactate => (R)-2,3-Dihydroxy-3-methylbutanoate. (R)-2,3-Dihydroxy-3-methylbutanoate + NADP+ <=> (S)-2-Acetolactate + NADPH + H+ (R04439, EC 1.1.1.86). Catalysed by ketol-acid reductoisomerase: BLLJ_0110, BLLJ_0111.
(4) (R)-2,3-Dihydroxy-3-methylbutanoate <=> 3-Methyl-2-oxobutanoic acid. (R)-2,3-Dihydroxy-3-methylbutanoate <=> 3-Methyl-2-oxobutanoic acid + H2O (R04441, EC 4.2.1.9). Catalysed by dihydroxy-acid dehydratase: BLLJ_1476.
(5) 3-Methyl-2-oxobutanoic acid <=> L-Valine. L-Valine + 2-Oxoglutarate <=> 3-Methyl-2-oxobutanoic acid + L-Glutamate (R01214, EC 2.6.1.42). Catalysed by branched-chain amino acid aminotransferase: BLLJ_0769.
(6) New starting compound: 2-Oxobutanoate <=> (S)-2-Aceto-2-hydroxybutanoate. Pyruvate + 2-Oxobutanoate <=> (S)-2-Aceto-2-hydroxybutanoate + CO2 (R08648, EC 2.2.1.6). Catalysed by acetolactate synthase I/II/III large subunit: BLLJ_0317; acetolactate synthase I/III small subunit: BLLJ_0316.
(7) (S)-2-Aceto-2-hydroxybutanoate <=> (R)-3-Hydroxy-3-methyl-2-oxopentanoate (R05069, EC 1.1.1.86). Catalysed by ketol-acid reductoisomerase: BLLJ_0110, BLLJ_0111.
(8) (R)-3-Hydroxy-3-methyl-2-oxopentanoate <=> (R)-2,3-Dihydroxy-3-methylpentanoate. (R)-2,3-Dihydroxy-3-methylpentanoate + NADP+ <=> (R)-3-Hydroxy-3-methyl-2-oxopentanoate + NADPH + H+ (R05068, EC 1.1.1.86). Catalysed by ketol-acid reductoisomerase: BLLJ_0110, BLLJ_0111.
(9) (R)-2,3-Dihydroxy-3-methylpentanoate <=> (S)-3-Methyl-2-oxopentanoic acid. (R)-2,3-Dihydroxy-3-methylpentanoate <=> (S)-3-Methyl-2-oxopentanoic acid + H2O (R05070, EC 4.2.1.9). Catalysed by dihydroxy-acid dehydratase: BLLJ_1476.
(10) (S)-3-Methyl-2-oxopentanoic acid <=> L-Isoleucine. L-Isoleucine + 2-Oxoglutarate <=> (S)-3-Methyl-2-oxopentanoic acid + L-Glutamate (R02199, EC 2.6.1.42). Catalysed by branched-chain amino acid aminotransferase: BLLJ_0769.

## Threonine biosynthesis, aspartate => homoserine => threonine (module M00018, complete in this genome)
(1) L-Aspartate <=> 4-Phospho-L-aspartate. ATP + L-Aspartate <=> ADP + 4-Phospho-L-aspartate (R00480, EC 2.7.2.4). Catalysed by aspartate kinase: BLLJ_0143.
(2) 4-Phospho-L-aspartate <=> L-Aspartate 4-semialdehyde. L-Aspartate 4-semialdehyde + Orthophosphate + NADP+ <=> 4-Phospho-L-aspartate + NADPH + H+ (R02291, EC 1.2.1.11). Catalysed by aspartate-semialdehyde dehydrogenase: BLLJ_0145.
(3) L-Aspartate 4-semialdehyde <=> L-Homoserine. L-Homoserine + NAD+ <=> L-Aspartate 4-semialdehyde + NADH + H+ (R01773, EC 1.1.1.3). Catalysed by homoserine dehydrogenase: BLLJ_1756. Alternatively: L-Homoserine + NADP+ <=> L-Aspartate 4-semialdehyde + NADPH + H+ (R01775, EC 1.1.1.3). Catalysed by homoserine dehydrogenase: BLLJ_1756.
(4) L-Homoserine <=> O-Phospho-L-homoserine. ATP + L-Homoserine <=> ADP + O-Phospho-L-homoserine (R01771, EC 2.7.1.39). Catalysed by homoserine kinase: BLLJ_1755.
(5) O-Phospho-L-homoserine <=> L-Threonine. O-Phospho-L-homoserine + H2O <=> L-Threonine + Orthophosphate (R01466, EC 4.2.3.1). Catalysed by threonine synthase: BLLJ_0589.

## Leucine biosynthesis, 2-oxoisovalerate => 2-oxoisocaproate (module M00432, complete in this genome)
(1) 3-Methyl-2-oxobutanoic acid + Acetyl-CoA <=> alpha-Isopropylmalate. alpha-Isopropylmalate + CoA <=> Acetyl-CoA + 3-Methyl-2-oxobutanoic acid + H2O (R01213, EC 2.3.3.13). Catalysed by 2-isopropylmalate synthase: BLLJ_0149.
(2) alpha-Isopropylmalate <=> (2R,3S)-3-Isopropylmalate. alpha-Isopropylmalate <=> 2-Isopropylmaleate + H2O (R03968, EC 4.2.1.33). Catalysed by 3-isopropylmalate/(R)-2-methylmalate dehydratase large subunit: BLLJ_1767; 3-isopropylmalate/(R)-2-methylmalate dehydratase small subunit: BLLJ_1766. Then: (2R,3S)-3-Isopropylmalate <=> 2-Isopropylmaleate + H2O (R04001, EC 4.2.1.33). Catalysed by 3-isopropylmalate/(R)-2-methylmalate dehydratase large subunit: BLLJ_1767; 3-isopropylmalate/(R)-2-methylmalate dehydratase small subunit: BLLJ_1766.
(3) (2R,3S)-3-Isopropylmalate => 4-Methyl-2-oxopentanoate. (2R,3S)-3-Isopropylmalate + NAD+ <=> (2S)-2-Isopropyl-3-oxosuccinate + NADH + H+ (R04426, EC 1.1.1.85). Catalysed by 3-isopropylmalate dehydrogenase: BLLJ_0391. Then: 4-Methyl-2-oxopentanoate + CO2 <=> (2S)-2-Isopropyl-3-oxosuccinate (R01652). Non-enzymatic.

## dTDP-L-Rha biosynthesis, Glc-1P => dTDP-L-Rha (module M00793, complete in this genome)
(1) D-Glucose 1-phosphate <=> dTDP-glucose. dTTP + D-Glucose 1-phosphate <=> Diphosphate + dTDP-glucose (R02328, EC 2.7.7.24). Catalysed by glucose-1-phosphate thymidylyltransferase: BLLJ_1801.
(2) dTDP-glucose <=> dTDP-4-oxo-6-deoxy-D-glucose. dTDP-glucose <=> dTDP-4-oxo-6-deoxy-D-glucose + H2O (R06513, EC 4.2.1.46). Catalysed by dTDP-glucose 4,6-dehydratase: BLLJ_1804.
(3) dTDP-4-oxo-6-deoxy-D-glucose <=> dTDP-4-dehydro-beta-L-rhamnose (R06514, EC 5.1.3.13). Catalysed by dTDP-4-dehydrorhamnose 3,5-epimerase/reductase: BLLJ_1802.
(4) dTDP-4-dehydro-beta-L-rhamnose <=> dTDP-L-rhamnose. dTDP-L-rhamnose + NADP+ <=> dTDP-4-dehydro-beta-L-rhamnose + NADPH + H+ (R02777, EC 1.1.1.133). Catalysed by dTDP-4-dehydrorhamnose 3,5-epimerase/reductase: BLLJ_1802.

## Histidine biosynthesis, PRPP => histidine (module M00026, partly present)
(1) 5-Phospho-alpha-D-ribose 1-diphosphate <=> 1-(5-Phospho-D-ribosyl)-ATP. 1-(5-Phospho-D-ribosyl)-ATP + Diphosphate <=> ATP + 5-Phospho-alpha-D-ribose 1-diphosphate (R01071, EC 2.4.2.17). Catalysed by ATP phosphoribosyltransferase: BLLJ_0868.
(2) 1-(5-Phospho-D-ribosyl)-ATP <=> Phosphoribosyl-AMP. 1-(5-Phospho-D-ribosyl)-ATP + H2O <=> Phosphoribosyl-AMP + Diphosphate (R04035, EC 3.6.1.31). Catalysed by phosphoribosyl-ATP pyrophosphohydrolase: BLLJ_0867.
(3) Phosphoribosyl-AMP <=> 5-(5-Phospho-D-ribosylaminoformimino)-1-(5-phosphoribosyl)-imidazole-4-carboxamide. Phosphoribosyl-AMP + H2O <=> 5-(5-Phospho-D-ribosylaminoformimino)-1-(5-phosphoribosyl)-imidazole-4-carboxamide (R04037, EC 3.5.4.19). Catalysed by phosphoribosyl-AMP cyclohydrolase: BLLJ_1124.
(4) 5-(5-Phospho-D-ribosylaminoformimino)-1-(5-phosphoribosyl)-imidazole-4-carboxamide <=> N-(5'-Phospho-D-1'-ribulosylformimino)-5-amino-1-(5''-phospho-D-ribosyl)-4-imidazolecarboxamide (R04640, EC 5.3.1.16). Catalysed by phosphoribosyl isomerase A: BLLJ_1298.
(5) N-(5'-Phospho-D-1'-ribulosylformimino)-5-amino-1-(5''-phospho-D-ribosyl)-4-imidazolecarboxamide <=> D-erythro-1-(Imidazol-4-yl)glycerol 3-phosphate. N-(5'-Phospho-D-1'-ribulosylformimino)-5-amino-1-(5''-phospho-D-ribosyl)-4-imidazolecarboxamide + L-Glutamine <=> D-erythro-1-(Imidazol-4-yl)glycerol 3-phosphate + 1-(5'-Phosphoribosyl)-5-amino-4-imidazolecarboxamide + L-Glutamate (R04558, EC 4.3.2.10). Catalysed by imidazole glycerol-phosphate synthase subunit HisF: BLLJ_1125; imidazole glycerol-phosphate synthase subunit HisH: BLLJ_1299.
(6) D-erythro-1-(Imidazol-4-yl)glycerol 3-phosphate <=> 3-(Imidazol-4-yl)-2-oxopropyl phosphate. D-erythro-1-(Imidazol-4-yl)glycerol 3-phosphate <=> 3-(Imidazol-4-yl)-2-oxopropyl phosphate + H2O (R03457, EC 4.2.1.19). Catalysed by imidazoleglycerol-phosphate dehydratase: BLLJ_1301.
(7) 3-(Imidazol-4-yl)-2-oxopropyl phosphate <=> L-Histidinol phosphate. L-Histidinol phosphate + 2-Oxoglutarate <=> 3-(Imidazol-4-yl)-2-oxopropyl phosphate + L-Glutamate (R03243, EC 2.6.1.9). Catalysed by histidinol-phosphate aminotransferase: BLLJ_1302.
(8) L-Histidinol phosphate <=> L-Histidinol. Reaction R03013. No gene is listed for this step.
(9) L-Histidinol <=> L-Histidinal. L-Histidinol + NAD+ <=> L-Histidinal + NADH + H+ (R03012, EC 1.1.1.23). Catalysed by histidinol dehydrogenase: BLLJ_1303.
(10) L-Histidinal <=> L-Histidine. L-Histidinal + H2O + NAD+ <=> L-Histidine + NADH + H+ (R01163, EC 1.1.1.23). Catalysed by histidinol dehydrogenase: BLLJ_1303.

## C5 isoprenoid biosynthesis, non-mevalonate pathway (module M00096, partly present)
(1) D-Glyceraldehyde 3-phosphate + Pyruvate <=> 1-Deoxy-D-xylulose 5-phosphate. Pyruvate + D-Glyceraldehyde 3-phosphate <=> 1-Deoxy-D-xylulose 5-phosphate + CO2 (R05636, EC 2.2.1.7). Catalysed by 1-deoxy-D-xylulose-5-phosphate synthase: BLLJ_0480.
(2) 1-Deoxy-D-xylulose 5-phosphate <=> 2-C-Methyl-D-erythritol 4-phosphate. 2-C-Methyl-D-erythritol 4-phosphate + NADP+ <=> 1-Deoxy-D-xylulose 5-phosphate + NADPH + H+ (R05688, EC 1.1.1.267). Catalysed by 1-deoxy-D-xylulose-5-phosphate reductoisomerase: BLLJ_1349.
(3) 2-C-Methyl-D-erythritol 4-phosphate <=> 4-(Cytidine 5'-diphospho)-2-C-methyl-D-erythritol. 2-C-Methyl-D-erythritol 4-phosphate + CTP <=> 4-(Cytidine 5'-diphospho)-2-C-methyl-D-erythritol + Diphosphate (R05633, EC 2.7.7.60). Catalysed by 2-C-methyl-D-erythritol 4-phosphate cytidylyltransferase: BLLJ_0288.
(4) 4-(Cytidine 5'-diphospho)-2-C-methyl-D-erythritol <=> 2-Phospho-4-(cytidine 5'-diphospho)-2-C-methyl-D-erythritol. 4-(Cytidine 5'-diphospho)-2-C-methyl-D-erythritol + ATP <=> 2-Phospho-4-(cytidine 5'-diphospho)-2-C-methyl-D-erythritol + ADP (R05634, EC 2.7.1.148). Catalysed by 4-diphosphocytidyl-2-C-methyl-D-erythritol kinase: BLLJ_1917.
(5) 2-Phospho-4-(cytidine 5'-diphospho)-2-C-methyl-D-erythritol <=> 2-C-Methyl-D-erythritol 2,4-cyclodiphosphate. 2-Phospho-4-(cytidine 5'-diphospho)-2-C-methyl-D-erythritol <=> 2-C-Methyl-D-erythritol 2,4-cyclodiphosphate + CMP (R05637, EC 4.6.1.12). Catalysed by 2-C-methyl-D-erythritol 2,4-cyclodiphosphate synthase: BLLJ_0624.
(6) 2-C-Methyl-D-erythritol 2,4-cyclodiphosphate <=> 1-Hydroxy-2-methyl-2-butenyl 4-diphosphate. 2-C-Methyl-D-erythritol 2,4-cyclodiphosphate + 2 Reduced ferredoxin <=> 1-Hydroxy-2-methyl-2-butenyl 4-diphosphate + H2O + 2 Oxidized ferredoxin (R08689, EC 1.17.7.1). Catalysed by (E)-4-hydroxy-3-methylbut-2-enyl-diphosphate synthase: BLLJ_1348. Alternatively: 1-Hydroxy-2-methyl-2-butenyl 4-diphosphate + H2O + Oxidized flavodoxin <=> 2-C-Methyl-D-erythritol 2,4-cyclodiphosphate + Reduced flavodoxin (R10859, EC 1.17.7.3). Catalysed by (E)-4-hydroxy-3-methylbut-2-enyl-diphosphate synthase: BLLJ_1348.
(7) 1-Hydroxy-2-methyl-2-butenyl 4-diphosphate <=> Isopentenyl diphosphate. 1-Hydroxy-2-methyl-2-butenyl 4-diphosphate + 2 Reduced ferredoxin + 2 H+ <=> Isopentenyl diphosphate + 2 Oxidized ferredoxin + H2O (R05884, EC 1.17.7.4). Catalysed by 4-hydroxy-3-methylbut-2-en-1-yl diphosphate reductase: BLLJ_1243.
(8) Isopentenyl diphosphate <=> Dimethylallyl diphosphate. Reaction R01123. No gene is listed for this step.

## Lysine biosynthesis, DAP aminotransferase pathway, aspartate => lysine (module M00527, partly present)
(1) L-Aspartate <=> 4-Phospho-L-aspartate. Reaction R00480 (BLLJ_0143), as in step 1 of module M00018.
(2) 4-Phospho-L-aspartate <=> L-Aspartate 4-semialdehyde. Reaction R02291 (BLLJ_0145), as in step 2 of module M00018.
(3) L-Aspartate 4-semialdehyde <=> (2S,4S)-4-Hydroxy-2,3,4,5-tetrahydrodipicolinate. L-Aspartate 4-semialdehyde + Pyruvate <=> (2S,4S)-4-Hydroxy-2,3,4,5-tetrahydrodipicolinate + H2O (R10147, EC 4.3.3.7). Catalysed by 4-hydroxy-tetrahydrodipicolinate synthase: BLLJ_0419.
(4) (2S,4S)-4-Hydroxy-2,3,4,5-tetrahydrodipicolinate <=> 2,3,4,5-Tetrahydrodipicolinate. 2,3,4,5-Tetrahydrodipicolinate + NAD+ + H2O <=> (2S,4S)-4-Hydroxy-2,3,4,5-tetrahydrodipicolinate + NADH + H+ (R04198, EC 1.17.1.8). Catalysed by 4-hydroxy-tetrahydrodipicolinate reductase: BLLJ_0418. Alternatively: 2,3,4,5-Tetrahydrodipicolinate + NADP+ + H2O <=> (2S,4S)-4-Hydroxy-2,3,4,5-tetrahydrodipicolinate + NADPH + H+ (R04199, EC 1.17.1.8). Catalysed by 4-hydroxy-tetrahydrodipicolinate reductase: BLLJ_0418.
(5) 2,3,4,5-Tetrahydrodipicolinate <=> LL-2,6-Diaminoheptanedioate. Reaction R07613. No gene is listed for this step.
(6) LL-2,6-Diaminoheptanedioate <=> meso-2,6-Diaminoheptanedioate (R02735, EC 5.1.1.7). Catalysed by diaminopimelate epimerase: BLLJ_1359.
(7) meso-2,6-Diaminoheptanedioate <=> L-Lysine. meso-2,6-Diaminoheptanedioate <=> L-Lysine + CO2 (R00451, EC 4.1.1.20). Catalysed by diaminopimelate decarboxylase: BLLJ_1757.

## Shikimate pathway, phosphoenolpyruvate + erythrose-4P => chorismate (module M00022, partly present)
(1) Phosphoenolpyruvate + D-Erythrose 4-phosphate <=> 2-Dehydro-3-deoxy-D-arabino-heptonate 7-phosphate. Phosphoenolpyruvate + D-Erythrose 4-phosphate + H2O <=> 2-Dehydro-3-deoxy-D-arabino-heptonate 7-phosphate + Orthophosphate (R01826, EC 2.5.1.54). Catalysed by 3-deoxy-7-phosphoheptulonate synthase: BLLJ_0292, BLLJ_0293.
(2) 2-Dehydro-3-deoxy-D-arabino-heptonate 7-phosphate <=> 3-Dehydroquinate. 2-Dehydro-3-deoxy-D-arabino-heptonate 7-phosphate <=> 3-Dehydroquinate + Orthophosphate (R03083, EC 4.2.3.4). Catalysed by shikimate kinase / 3-dehydroquinate synthase: BLLJ_0744.
(3) 3-Dehydroquinate <=> 3-Dehydroshikimate. 3-Dehydroquinate <=> 3-Dehydroshikimate + H2O (R03084, EC 4.2.1.10). Catalysed by 3-dehydroquinate dehydratase II: BLLJ_0745.
(4) 3-Dehydroshikimate <=> Shikimate. Reaction R02413. No gene is listed for this step.
(5) Shikimate <=> Shikimate 3-phosphate. ATP + Shikimate <=> ADP + Shikimate 3-phosphate (R02412, EC 2.7.1.71). Catalysed by shikimate kinase / 3-dehydroquinate synthase: BLLJ_0744.
(6) Shikimate 3-phosphate <=> 5-O-(1-Carboxyvinyl)-3-phosphoshikimate. Phosphoenolpyruvate + Shikimate 3-phosphate <=> Orthophosphate + 5-O-(1-Carboxyvinyl)-3-phosphoshikimate (R03460, EC 2.5.1.19). Catalysed by 3-phosphoshikimate 1-carboxyvinyltransferase: BLLJ_0642.
(7) 5-O-(1-Carboxyvinyl)-3-phosphoshikimate <=> Chorismate. 5-O-(1-Carboxyvinyl)-3-phosphoshikimate <=> Chorismate + Orthophosphate (R01714, EC 4.2.3.5). Catalysed by chorismate synthase: BLLJ_0743.

## Ornithine-ammonia cycle (module M00978, partly present)
(1) Ammonia <=> L-Glutamine. ATP + L-Glutamate + Ammonia <=> ADP + Orthophosphate + L-Glutamine (R00253, EC 6.3.1.2). Catalysed by glutamine synthetase: BLLJ_0548, BLLJ_1296.
(2) L-Glutamine <=> Carbamoyl phosphate. 2 ATP + L-Glutamine + HCO3- + H2O <=> 2 ADP + Orthophosphate + L-Glutamate + Carbamoyl phosphate (R00575, EC 6.3.5.5). Catalysed by carbamoyl-phosphate synthase large subunit: BLLJ_1378; carbamoyl-phosphate synthase small subunit: BLLJ_1379.
(3) Carbamoyl phosphate <=> L-Citrulline. Carbamoyl phosphate + L-Ornithine <=> Orthophosphate + L-Citrulline (R01398, EC 2.1.3.3). Catalysed by ornithine carbamoyltransferase: BLLJ_0564.
(4) L-Citrulline <=> N-(L-Arginino)succinate. ATP + L-Citrulline + L-Aspartate <=> AMP + Diphosphate + N-(L-Arginino)succinate (R01954, EC 6.3.4.5). Catalysed by argininosuccinate synthase: BLLJ_0566.
(5) N-(L-Arginino)succinate <=> L-Arginine. N-(L-Arginino)succinate <=> Fumarate + L-Arginine (R01086, EC 4.3.2.1). Catalysed by argininosuccinate lyase: BLLJ_0567.
(6) L-Arginine <=> CO2 + Ammonia. Reaction R13308. No gene is listed for this step.

## Phenylalanine biosynthesis, chorismate => phenylpyruvate => phenylalanine (module M00024, partly present)
(1) Chorismate <=> Prephenate (R01715, EC 5.4.99.5). Catalysed by chorismate mutase: BLLJ_0238; chorismate mutase / prephenate dehydratase: BLLJ_1222.
(2) Prephenate <=> Phenylpyruvate. Prephenate <=> Phenylpyruvate + H2O + CO2 (R01373, EC 4.2.1.51). Catalysed by chorismate mutase / prephenate dehydratase: BLLJ_1222.
(3) Phenylpyruvate <=> L-Phenylalanine. L-Phenylalanine + 2-Oxoglutarate <=> Phenylpyruvate + L-Glutamate (R00694, EC 2.6.1.1, 2.6.1.9). Catalysed by aspartate aminotransferase: BLLJ_1744; histidinol-phosphate aminotransferase: BLLJ_1302; aspartate aminotransferase: BLLJ_0831.

## C10-C20 isoprenoid biosynthesis, bacteria (module M00364, partly present)
(1) Dimethylallyl diphosphate + Isopentenyl diphosphate <=> Geranyl diphosphate. Dimethylallyl diphosphate + Isopentenyl diphosphate <=> Diphosphate + Geranyl diphosphate (R01658, EC 2.5.1.1). Catalysed by geranylgeranyl diphosphate synthase, type I: BLLJ_1177.
(2) Geranyl diphosphate + Isopentenyl diphosphate <=> trans,trans-Farnesyl diphosphate. Geranyl diphosphate + Isopentenyl diphosphate <=> Diphosphate + trans,trans-Farnesyl diphosphate (R02003, EC 2.5.1.10). Catalysed by geranylgeranyl diphosphate synthase, type I: BLLJ_1177.
(3) trans,trans-Farnesyl diphosphate + Isopentenyl diphosphate <=> Geranylgeranyl diphosphate. trans,trans-Farnesyl diphosphate + Isopentenyl diphosphate <=> Diphosphate + Geranylgeranyl diphosphate (R02061, EC 2.5.1.29). Catalysed by geranylgeranyl diphosphate synthase, type I: BLLJ_1177.

## Trehalose biosynthesis, D-glucose-1P => trehalose (module M00565, partly present)
(1) D-Glucose 1-phosphate <=> ADP-glucose. ATP + D-Glucose 1-phosphate <=> Diphosphate + ADP-glucose (R00948, EC 2.7.7.27). Catalysed by glucose-1-phosphate adenylyltransferase: BLLJ_0755.
(2) ADP-glucose <=> Amylose. Reaction R02421. No gene is listed for this step.
(3) Amylose <=> Starch (R02110, EC 2.4.1.18). Catalysed by 1,4-alpha-glucan branching enzyme: BLLJ_0622.
(4) Starch <=> Maltodextrin. Starch + n H2O <=> (n+1) Maltodextrin (R11261, EC 3.2.1.68). Catalysed by isoamylase: BLLJ_0639, BLLJ_1686.
(5) Maltodextrin <=> 1-alpha-D-[(1->4)-alpha-D-Glucosyl](n-1)-alpha-D-glucopyranoside. Reaction R01824. No gene is listed for this step.
(6) 1-alpha-D-[(1->4)-alpha-D-Glucosyl](n-1)-alpha-D-glucopyranoside <=> alpha,alpha-Trehalose. Reaction R11256. No gene is listed for this step.

## Further reactions
  L-Glutamate <=> L-Glutamyl-tRNA(Glu). tRNA(Glu) + L-Glutamate + ATP <=> L-Glutamyl-tRNA(Glu) + Diphosphate + AMP (R05578, EC 6.1.1.17). Catalysed by glutamyl-tRNA synthetase: BLLJ_0166.
  2-Phosphoglycolate <=> Glycolate. 2-Phosphoglycolate + H2O <=> Glycolate + Orthophosphate (R01334, EC 3.1.3.18). Catalysed by phosphoglycolate phosphatase: BLLJ_1069.
  Glycine <=> L-Serine. 5,10-Methylenetetrahydrofolate + Glycine + H2O <=> Tetrahydrofolate + L-Serine (R00945, EC 2.1.2.1). Catalysed by glycine hydroxymethyltransferase: BLLJ_0590.
  Glycine <=> Ammonia. Glycine + Tetrahydrofolate + NAD+ <=> 5,10-Methylenetetrahydrofolate + Ammonia + CO2 + NADH + H+ (R01221, EC 1.4.1.27). Catalysed by dihydrolipoyl dehydrogenase: BLLJ_0550; glycine cleavage system H protein: BLLJ_0388.
  Riboflavin <=> FMN. ATP + Riboflavin <=> ADP + FMN (R00549, EC 2.7.1.26). Catalysed by riboflavin kinase / FMN adenylyltransferase: BLLJ_1643.
  FMN <=> FAD. ATP + FMN <=> Diphosphate + FAD (R00161, EC 2.7.7.2). Catalysed by riboflavin kinase / FMN adenylyltransferase: BLLJ_1643.
  1,4-Dihydroxy-2-naphthoate + all-trans-Polyprenyl diphosphate <=> Demethylmenaquinol. all-trans-Polyprenyl diphosphate + 1,4-Dihydroxy-2-naphthoate <=> Demethylmenaquinol + Diphosphate + CO2 (R10757, EC 2.5.1.74). Catalysed by 1,4-dihydroxy-2-naphthoate polyprenyltransferase: BLLJ_1609.
  Indoleglycerol phosphate <=> Indole. Indoleglycerol phosphate <=> Indole + D-Glyceraldehyde 3-phosphate (R02340, EC 4.2.1.20). Catalysed by tryptophan synthase alpha chain: BLLJ_0864; tryptophan synthase beta chain: BLLJ_0863.
  L-Methionine <=> S-Adenosyl-L-methionine. Orthophosphate + Diphosphate + S-Adenosyl-L-methionine <=> ATP + L-Methionine + H2O (R00177, EC 2.5.1.6). Catalysed by S-adenosylmethionine synthetase: BLLJ_1478.
  Acetyl-CoA + Oxaloacetate <=> Citrate. Citrate + CoA <=> Acetyl-CoA + H2O + Oxaloacetate (R00351, EC 2.3.3.1). Catalysed by citrate synthase: BLLJ_1527.
  Citrate <=> cis-Aconitate. Citrate <=> cis-Aconitate + H2O (R01325, EC 4.2.1.3). Catalysed by aconitate hydratase A / 2-methylisocitrate dehydratase: BLLJ_1207.
  cis-Aconitate <=> Isocitrate. Isocitrate <=> cis-Aconitate + H2O (R01900, EC 4.2.1.3). Catalysed by aconitate hydratase A / 2-methylisocitrate dehydratase: BLLJ_1207.
  Chorismate <=> Anthranilate. Chorismate + Ammonia <=> Anthranilate + Pyruvate + H2O (R00985, EC 4.1.3.27). Catalysed by anthranilate synthase component I: BLLJ_1123.
  Chorismate <=> Anthranilate. Chorismate + L-Glutamine <=> Anthranilate + Pyruvate + L-Glutamate (R00986, EC 4.1.3.27). Catalysed by anthranilate synthase component I: BLLJ_1123.
  Anthranilate <=> N-(5-Phospho-D-ribosyl)anthranilate. N-(5-Phospho-D-ribosyl)anthranilate + Diphosphate <=> Anthranilate + 5-Phospho-alpha-D-ribose 1-diphosphate (R01073, EC 2.4.2.18). Catalysed by anthranilate phosphoribosyltransferase: BLLJ_1182.
  N-(5-Phospho-D-ribosyl)anthranilate <=> 1-(2-Carboxyphenylamino)-1-deoxy-D-ribulose 5-phosphate (R03509, EC 5.3.1.24). Catalysed by phosphoribosyl isomerase A: BLLJ_1298.
  Indoleglycerol phosphate <=> L-Tryptophan. L-Serine + Indoleglycerol phosphate <=> L-Tryptophan + D-Glyceraldehyde 3-phosphate + H2O (R02722, EC 4.2.1.20). Catalysed by tryptophan synthase alpha chain: BLLJ_0864; tryptophan synthase beta chain: BLLJ_0863.
  L-Arogenate <=> L-Phenylalanine. L-Arogenate <=> L-Phenylalanine + H2O + CO2 (R00691, EC 4.2.1.51). Catalysed by chorismate mutase / prephenate dehydratase: BLLJ_1222.
  L-Glutamate + L-Cysteine => gamma-L-Glutamyl-L-cysteine. ATP + L-Glutamate + L-Cysteine <=> ADP + Orthophosphate + gamma-L-Glutamyl-L-cysteine (R00894, EC 6.3.2.2). Catalysed by glutamate---cysteine ligase: BLLJ_1504.
  trans,trans-Farnesyl diphosphate <=> di-trans,poly-cis-Undecaprenyl diphosphate. trans,trans-Farnesyl diphosphate + 8 Isopentenyl diphosphate <=> di-trans,poly-cis-Undecaprenyl diphosphate + 8 Diphosphate (R06447, EC 2.5.1.31). Catalysed by undecaprenyl diphosphate synthase: BLLJ_1345.
  Acetyl-CoA <=> Malonyl-CoA. ATP + Acetyl-CoA + HCO3- <=> ADP + Orthophosphate + Malonyl-CoA (R00742, EC 6.4.1.2). Catalysed by acetyl-CoA/propionyl-CoA/long-chain acyl-CoA carboxylase, biotin carboxylase, biotin carboxyl carrier protein: BLLJ_1732.
  Acetaldehyde <=> Acetate. Acetaldehyde + NAD+ + H2O <=> Acetate + NADH + H+ (R00710, EC 1.2.1.3). Catalysed by aldehyde dehydrogenase (NAD+): BLLJ_0488.
  cis-beta-D-Glucosyl-2-hydroxycinnamate <=> cis-2-Hydroxycinnamate. cis-beta-D-Glucosyl-2-hydroxycinnamate + H2O <=> cis-2-Hydroxycinnamate + D-Glucose (R04998, EC 3.2.1.21). Catalysed by beta-glucosidase: BLLJ_1497, BLLJ_1502.
  Malonyl-CoA <=> Dodecanoyl-[acyl-carrier protein]. Malonyl-CoA + Acetyl-CoA <=> Dodecanoyl-[acyl-carrier protein] (R11671). Catalysed by 3-oxoacyl-[acyl-carrier protein] reductase: BLLJ_0128.
  L-Aspartate <=> Oxaloacetate. L-Aspartate + 2-Oxoglutarate <=> Oxaloacetate + L-Glutamate (R00355, EC 2.6.1.1). Catalysed by aspartate aminotransferase: BLLJ_1744; aspartate aminotransferase: BLLJ_0831.
  Pyruvate <=> Phosphoenolpyruvate. ATP + Pyruvate <=> ADP + Phosphoenolpyruvate (R00200, EC 2.7.1.40). Catalysed by pyruvate kinase: BLLJ_0633.
  Pyruvate <=> Acetyl-CoA. Pyruvate + CoA + NAD+ <=> Acetyl-CoA + CO2 + NADH + H+ (R00209, EC 1.2.1.104). Catalysed by dihydrolipoyl dehydrogenase: BLLJ_0550.
  L-Tyrosine <=> 3-(4-Hydroxyphenyl)pyruvate. L-Tyrosine + 2-Oxoglutarate <=> 3-(4-Hydroxyphenyl)pyruvate + L-Glutamate (R00734, EC 2.6.1.1, 2.6.1.9). Catalysed by aspartate aminotransferase: BLLJ_1744; histidinol-phosphate aminotransferase: BLLJ_1302; aspartate aminotransferase: BLLJ_0831.
